One subsystem of AGORA2 Salmonella enterica subsp enterica serovar Enteritidis str 77 0424, a genome-scale metabolic model of Salmonella enterica subsp enterica serovar Enteritidis str 77 0424, version 2.01: 13 reactions and 13 genes.

- 5-amino-1-(5-phospho-D-ribosyl)imidazole-4-carboxylate + H+ → 5-amino-1-(5-phospho-D-ribosyl)imidazole + CO2 in the cytosol. 5aizc decarboxylase (EC 4.1.1.21), encoded by (SEEE0424_RS35125 and SEEE0424_RS35120) or SEEE0424_RS35125 or SEEE0424_RS35120. MetaNetX MNXR81638.
- Adenosine + H2O + H+ → Inosine + Ammonium in the cytosol. Adenosine Deaminase (EC 3.5.4.4), encoded by SEEE0424_RS32190. Rhea 24411; KEGG R01560; MetaNetX MNXR95432.
- Inosine + phosphate ⇌ Hypoxanthine + alpha-D-Ribose 1-phosphate in the cytosol. Purine-Nucleoside Phosphorylase (Inosine) (EC 2.4.2.1, 2.4.2.15), encoded by SEEE0424_RS32605 or SEEE0424_RS29795. Rhea 27649; KEGG R01863; MetaNetX MNXR103347.
- Deoxyinosine + phosphate ⇌ 2-Deoxy-D-ribose 1-phosphate + Hypoxanthine in the cytosol. Purine-Nucleoside Phosphorylase (Deoxyinosine) (EC 2.4.2.1, 2.4.2.4), encoded by SEEE0424_RS32605 or SEEE0424_RS29795. Rhea 27753; KEGG R02748; MetaNetX MNXR103348.
- 2-deoxyadenosine + phosphate ⇌ 2-Deoxy-D-ribose 1-phosphate + Adenine in the cytosol. Purine-Nucleoside Phosphorylase (Deoxyadenosine) (EC 2.4.2.1), encoded by SEEE0424_RS32605 or SEEE0424_RS29795. Rhea 27745; KEGG R02557; MetaNetX MNXR103344.
- Deoxyguanosine + phosphate ⇌ 2-Deoxy-D-ribose 1-phosphate + Guanine in the cytosol. Purine-Nucleoside Phosphorylase (Deoxyguanosine) (EC 2.4.2.1, 2.4.2.4), encoded by SEEE0424_RS32605 or SEEE0424_RS29795. Rhea 27741; KEGG R01969; MetaNetX MNXR103346.
- Guanosine + phosphate ⇌ Guanine + alpha-D-Ribose 1-phosphate in the cytosol. Purine-Nucleoside Phosphorylase (Guanosine) (EC 2.4.2.1, 2.4.2.15), encoded by SEEE0424_RS32605 or SEEE0424_RS29795. Rhea 13236; KEGG R02147; MetaNetX MNXR103345.
- Adenosine + H2O → Adenine + D-ribose in the cytosol. adenosine hydrolase (EC 3.2.2.8), encoded by SEEE0424_RS32990. MetaNetX MNXR68287.
- Allantoin + H2O → allantoate + H+ in the cytosol. allantoinase (EC 3.5.2.5), encoded by SEEE0424_RS35175. MetaNetX MNXR81659.
- H2O + IMP → Inosine + phosphate in the cytosol. 5-Nucleotidase (IMP) (EC 3.1.3.5, 3.1.3.99), encoded by SEEE0424_RS32895 or SEEE0424_RS35315 or SEEE0424_RS41670. Rhea 27721; KEGG R01126; MetaNetX MNXR102030.
- NAD+ + (-)-Ureidoglycolate → H+ + NADH + Oxalureate in the cytosol. ureidoglycolate dehydrogenase (EC 1.1.1.154), encoded by SEEE0424_RS35150. MetaNetX MNXR5296.
- NADP+ + (-)-Ureidoglycolate ⇌ H+ + NADPH + Oxalureate in the cytosol. (S)-urdglyc[c]:nad[c]P+ oxidoreductase (EC 1.1.1.154), encoded by SEEE0424_RS35150. MetaNetX MNXR6856.
- 5-Phospho-alpha-D-ribose 1-diphosphate + Xanthine → Diphosphate + Xanthosine 5-phosphate in the cytosol. xanthine phosphoribosyltransferase (EC 2.4.2.22, 2.4.2.8), encoded by SEEE0424_RS28950 or SEEE0424_RS36190. KEGG R02142; MetaNetX MNXR105243.

Genes: SEEE0424_RS35125, SEEE0424_RS35120, SEEE0424_RS32190, SEEE0424_RS32990, SEEE0424_RS35175, SEEE0424_RS32895, SEEE0424_RS35315, SEEE0424_RS41670, SEEE0424_RS32605, SEEE0424_RS29795, SEEE0424_RS35150, SEEE0424_RS28950, SEEE0424_RS36190

Subsystem: Purine catabolism